One subsystem of bin44.fa_assembly.RAST.mdl (vicru93/Community-scale-metabolic-modelling-in-AD), a genome-scale metabolic model of an organism or community that the file does not name: 5 reactions and 6 genes.
The model file names no subsystems; reactions are grouped by the subsystem or pathway that their identifiers have in BiGG, VMH, KEGG or MetaCyc, so a group may be only a fragment of its pathway.

1. ATP:4-amino-5-hydroxymethyl-2-methylpyrimidine 5-phosphotransferase, EC 2.7.1.49
   ATP + Toxopyrimidine -> ADP + H+ + 4-Amino-5-phosphomethyl-2-methylpyrimidine  (cytosol)
   Genes: bin44.fa_assembly.RAST.CDS.1578 and bin44.fa_assembly.RAST.CDS.1578_mRNA

2. ATP:4-amino-2-methyl-5-phosphomethylpyrimidine phosphotransferase, EC 2.7.4.7
   ATP + H+ + 4-Amino-5-phosphomethyl-2-methylpyrimidine -> ADP + 4-Amino-2-methyl-5-diphosphomethylpyrimidine  (cytosol)
   Genes: bin44.fa_assembly.RAST.CDS.1578 and bin44.fa_assembly.RAST.CDS.1578_mRNA

3. 1-Deoxy-D-xylulose-5-phosphate pyruvate-lyase (carboxylating), EC 2.2.1.7
   Pyruvate + H+ + Glyceraldehyde3-phosphate -> CO2 + 1-deoxy-D-xylulose5-phosphate  (cytosol)
   Genes: bin44.fa_assembly.RAST.CDS.1405 and bin44.fa_assembly.RAST.CDS.1405_mRNA

4. ATP:thiamine phosphotransferase, EC 2.7.1.89
   ATP + Thiamin -> ADP + H+ + Thiamine phosphate  (cytosol)

5. ATP:thiamin-phosphate phosphotransferase, EC 2.7.4.16
   ATP + H+ + Thiamine phosphate -> ADP + TPP  (cytosol)
   Genes: bin44.fa_assembly.RAST.CDS.2096 and bin44.fa_assembly.RAST.CDS.2096_mRNA

Genes: bin44.fa_assembly.RAST.CDS.1578, bin44.fa_assembly.RAST.CDS.1578_mRNA, bin44.fa_assembly.RAST.CDS.1405, bin44.fa_assembly.RAST.CDS.1405_mRNA, bin44.fa_assembly.RAST.CDS.2096, bin44.fa_assembly.RAST.CDS.2096_mRNA

Subsystem: Thiamine metabolism